Inositol phosphate metabolism - Escherichia coli JJ1886
KEGG pathway ecoj00562
Organism: Escherichia coli JJ1886 (Prokaryotes > Bacteria > Enterobacteria > Escherichia)
Projected from a reference pathway through KEGG orthologs, so not all of it need apply to this organism.
Class: Metabolism > Carbohydrate metabolism

## Reactions
  1D-myo-Inositol 3-phosphate => myo-Inositol. 1D-myo-Inositol 3-phosphate + H2O <=> myo-Inositol + Orthophosphate (R01187, EC 3.1.3.25). Catalysed by myo-inositol-1(or 4)-monophosphatase: P423_13895.
  Inositol 1-phosphate => myo-Inositol. Inositol 1-phosphate + H2O <=> myo-Inositol + Orthophosphate (R01185, EC 3.1.3.25). Catalysed by myo-inositol-1(or 4)-monophosphatase: P423_13895.
  Glycerone phosphate => D-Glyceraldehyde 3-phosphate. D-Glyceraldehyde 3-phosphate <=> Glycerone phosphate (R01015, EC 5.3.1.1). Catalysed by triosephosphate isomerase (TIM): P423_21740.
  myo-Inositol 4-phosphate => myo-Inositol. myo-Inositol 4-phosphate + H2O <=> myo-Inositol + Orthophosphate (R01186, EC 3.1.3.25). Catalysed by myo-inositol-1(or 4)-monophosphatase: P423_13895.
  Phytic acid => Inositol 1,2,3,5,6-pentakisphosphate. Phytic acid + H2O <=> Inositol 1,2,3,5,6-pentakisphosphate + Orthophosphate (R03372, EC 3.1.3.26). Catalysed by 4-phytase / acid phosphatase: P423_05380.
